Cardiolipin Biosynthesis via MLCL(0:0/10:0/18:0/24:1(11Z)) (PW762198)

Organism: Escherichia coli
Category: Metabolic

Genes in the diagram:
gpsA, plsB, plsC, R8G00_29405, pssA, pgpB, pgpA, ybhO, BCB93_002831, HJ982_004663

Metabolites:
Capric acid; CDP-DG(10:0/18:0); CDP-DG(24:1(11Z)/24:1(11Z)); Coenzyme A; Cytidine monophosphate; Cytidine triphosphate; Dihydroxyacetone phosphate; Glycerol 3-phosphate; Hydrogen Ion; LysoPA(10:0/0:0); LysoPC(18:0/0:0); MLCL(0:0/10:0/18:0/24:1(11Z)); NAD; NADH; PA(10:0/18:0); PC(18:0/18:0); PG(10:0/18:0); PGP(10:0/10:0); Phosphate; Pyrophosphate; Stearoyl-CoA; Water

Description:
The biosynthesis of cardiolipin (CL) in bacteria begins in the cytoplasm. Dihydroxyacetone phosphate is reduced by glycerol-3-phosphate dehydrogenase to form glycerol 3-phosphate, using NADH as a cofactor. Glycerol 3-phosphate then reacts with an acyl-CoA via glycerol-3-phosphate acyltransferase, producing 1-acyl-sn-glycerol-3-phosphate (lysophosphatidic acid, LysoPA). The resulting LysoPA undergoes acylation by 1-acylglycerol-3-phosphate O-acyltransferase, forming phosphatidic acid (PA). PA reacts with cytidine triphosphate (CTP) in a reaction catalyzed by phosphatidate cytidylyltransferase, yielding CDP-diacylglycerol (CDP-DG). CDP-DG is converted to phosphatidylglycerophosphate (PGP) by CDP-diacylglycerol–glycerol-3-phosphate 3-phosphatidyltransferase, and PGP is then dephosphorylated by phosphatidylglycerophosphatase to produce phosphatidylglycerol (PG). CL is formed when PG reacts with another CDP-DG molecule under the action of cardiolipin synthase, producing CL and releasing cytidine monophosphate. Bacterial cardiolipin remodeling begins with the removal of an acyl chain from CL by a cardiolipin-specific phospholipase, producing 1-monolysocardiolipin (MLCL). The acyl chain is then reintroduced by a lysophosphatidylcholine acyltransferase (or similar bacterial acyltransferase), transferring an acyl group from a phospholipid donor (e.g., phosphatidylcholine) to MLCL, regenerating mature cardiolipin.